Lactobacillus plantarum strain JSA22 (Tjmoutinho/Lactobacillus): Amino sugar and nucleotide sugar metabolism
Organism: Lactiplantibacillus plantarum
16 reactions and 20 genes.
The model file names no subsystems; reactions are grouped by the subsystem or pathway that their identifiers have in BiGG, VMH, KEGG or MetaCyc, so a group may be only a fragment of its pathway.

reaction | equation | compartment | EC | gene rule | PMID
rxn01322_c: N-Acetylneuraminate pyruvate-lyase (N-acetyl-D-mannosamine-forming) | Neu5Ac ⇌ Pyruvate + N-Acetyl-D-mannosamine | cytosol | 2.7.1.59, 4.1.3.3, 4.2.1.66 | 1590_._306_._peg_._3214 or 1590_._306_._peg_._3214 | -
rxn01951_c: ATP:N-acyl-D-mannosamine 6-phosphotransferase | ATP + N-Acetyl-D-mannosamine ⇌ ADP + H+ + N-Acetylmannosamine 6-phosphate | cytosol | 2.7.1.60 | 1590_._306_._peg_._2695 or 1590_._306_._peg_._3213 or 1590_._306_._peg_._3268 | -
rxn01506_c: N-Acetyl-D-glucosamine 6-phosphate 2-epimerase | N-Acetyl-D-glucosamine 6-phosphate ⇌ N-Acetylmannosamine 6-phosphate | cytosol | 5.1.3.9 | 1590_._306_._peg_._3215 | -
rxn01287_c: ATP:L-arabinose 1-phosphotransferase | ATP + L-Arabinose ⇌ ADP + H+ + beta-L-Arabinose 1-phosphate | cytosol | 2.7.1.46 | 1590_._306_._peg_._3238 | -
rxn02975_c: CDP-3,6-dideoxy-D-glucose 2-epimerase | CDPparatose ⇌ CDPtyvelose | cytosol | 5.1.3.10 | 1590_._306_._peg_._1115 | -
rxn01484_c: N-Acetyl-D-glucosamine-6-phosphate amidohydrolase | H2O + N-Acetyl-D-glucosamine 6-phosphate ⇌ Acetate + D-Glucosamine phosphate | cytosol | 3.5.1.25 | 1590_._306_._peg_._524 | -
rxn00552_c: D-glucosamine-6-phosphate aminohydrolase (ketol isomerizing) | H2O + D-Glucosamine phosphate → NH3 + D-fructose-6-phosphate | cytosol | 3.5.99.6 | 1590_._306_._peg_._228 | -
rxn01485_c: D-Glucosamine 1-phosphate 1,6-phosphomutase | D-Glucosamine1-phosphate ⇌ D-Glucosamine phosphate | cytosol | 5.4.2.10 | 1590_._306_._peg_._809 | -
rxn02285_c: UDP-N-acetylmuramate:NADP+ oxidoreductase | NADP + UDP-MurNAc ⇌ NADPH + H+ + UDP-N-acetylglucosamine enolpyruvate | cytosol | 1.1.1.158, 1.3.1.98 | 1590_._306_._peg_._803 | -
rxn00461_c: Phosphoenolpyruvate:UDP-N-acetyl-D-glucosamine 1-carboxyvinyl-transferase | UDP-N-acetylglucosamine + Phosphoenolpyruvate ⇌ Phosphate + UDP-N-acetylglucosamine enolpyruvate | cytosol | 2.5.1.7 | 1590_._306_._peg_._2188 or 1590_._306_._peg_._455 | -
rxn03638_c: Acetyl-CoA:D-glucosamine-1-phosphate N-acetyltransferase | Acetyl-CoA + D-Glucosamine1-phosphate → CoA + H+ + N-Acetyl-D-glucosamine1-phosphate | cytosol | 2.3.1.157 | 1590_._306_._peg_._436 and 1590_._306_._peg_._436 | -
rxn00293_c: UTP:N-acetyl-alpha-D-glucosamine-1-phosphate uridylyltransferase | UTP + N-Acetyl-D-glucosamine1-phosphate ⇌ PPi + UDP-N-acetylglucosamine | cytosol | 2.7.7.23 | (1590_._306_._peg_._436 and 1590_._306_._peg_._436) or 1590_._306_._peg_._21 | -
rxn00292_c: UDP-N-acetyl-D-glucosamine 2-epimerase | H2O + UDP-N-acetylglucosamine → UDP + N-Acetyl-D-mannosamine | cytosol | 3.2.1.183, 5.1.3.14 | 1590_._306_._peg_._1115 | -
rxn00295_c: UDP-N-acetyl-D-glucosamine 4-epimerase | UDP-N-acetylglucosamine ⇌ UDP-N-acetyl-D-galactosamine | cytosol | 5.1.3.2, 5.1.3.7 | 1590_._306_._peg_._1141 or 1590_._306_._peg_._1961 or 1590_._306_._peg_._3136 or 1590_._306_._peg_._711 | -
rxn00297_c: UDP-N-acetyl-D-glucosamine 2-epimerase | UDP-N-acetylglucosamine ⇌ UDP-N-acetyl-D-mannosamine | cytosol | 5.1.3.14 | 1590_._306_._peg_._1115 | -
rxn01455_c: ATP:D-galacturonate 1-phosphotransferase | ATP + D-Galacturonate ⇌ ADP + H+ + D-Galacturonate 1-phosphate | cytosol | 2.7.1.44 | 1590_._306_._peg_._1491 | -

Genes: 1590_._306_._peg_._3214, 1590_._306_._peg_._3238, 1590_._306_._peg_._1115, 1590_._306_._peg_._1141, 1590_._306_._peg_._1961, 1590_._306_._peg_._3136, 1590_._306_._peg_._711, 1590_._306_._peg_._524, 1590_._306_._peg_._2695, 1590_._306_._peg_._3213, 1590_._306_._peg_._3268, 1590_._306_._peg_._228, 1590_._306_._peg_._3215, 1590_._306_._peg_._803, 1590_._306_._peg_._2188, 1590_._306_._peg_._455, 1590_._306_._peg_._436, 1590_._306_._peg_._1491, 1590_._306_._peg_._809, 1590_._306_._peg_._21